Pyruvate metabolism in Staphylococcus aureus subsp aureus C427
Subsystem of AGORA2 Staphylococcus aureus subsp aureus C427, a genome-scale metabolic model of Staphylococcus aureus subsp aureus C427, version 2.01. It holds 22 reactions and 26 genes.

- Aminoacetaldehyde + H2O + NAD+ ⇌ Glycine + 2 H+ + NADH in the cytosol. aldehyde dehydrogenase (aminoacetaldehyde, nad[c]) (EC 1.2.1.3), encoded by SASG_RS12390 or SASG_RS13465.
- (R)-Acetoin + NAD+ → Diacetyl + H+ + NADH in the cytosol. acetoin dehydrogenase (EC 1.1.1.5), encoded by SASG_RS16795.
- CO2 + NADH + Succinyl-CoA → 2-Oxoglutarate + CoA + NAD+ in the cytosol. 2-Oxogluterate synthase (EC 1.2.4.2, 1.8.1.4, 2.3.1.61), encoded by SASG_RS09190 or SASG_RS09185.
- D-Glyceraldehyde + H+ + NADH ⇌ Glycerol + NAD+ in the cytosol. alcohol dehydrogenase (glycerol) (EC 1.1.1.1), encoded by SASG_RS05600 or SASG_RS16905.
- glycerone + Phosphoenolpyruvate → Dihydroxyacetone phosphate + Pyruvate in the cytosol. Dihydroxyacetone phosphotransferase (EC 2.7.1.121), encoded by SASG_RS05830 or SASG_RS05830 or SASG_RS05825 or SASG_RS05820.
- D-lactate + NAD+ ⇌ H+ + NADH + Pyruvate in the cytosol. D-Lactate Dehydrogenase (EC 1.1.1.28), encoded by SASG_RS15580 or SASG_RS15415.
- CoA + Pyruvate → Acetyl-CoA + Formate in the cytosol. pyruvate formate lyase (EC 2.3.1.54), encoded by SASG_RS17240 or SASG_RS17245.
- Acetaldehyde + CoA + NAD+ ⇌ Acetyl-CoA + H+ + NADH in the cytosol. acetaldehyde dehydrogenase (acetylating) (EC 1.2.1.10), encoded by SASG_RS16905.
- Acetyl-CoA + Carboxybiotin-carboxyl-carrier protein → Holocarboxylase (biotin covalent bound to Lys residue of apoC) + Malonyl-CoA in the cytosol. Acetyl-CoA:carbon-dioxide ligase (ADP-forming) (EC 6.4.1.2), encoded by SASG_RS0103690 and SASG_RS0103695.
- Acetyl-CoA + phosphate ⇌ Acetyl phosphate + CoA in the cytosol. phosphotransacetylase (EC 2.3.1.8), encoded by SASG_RS05510.
- Acetate + ATP ⇌ Acetyl phosphate + ADP in the cytosol. acetate kinase (EC 2.7.2.1), encoded by SASG_RS10855.
- Acetyl phosphate + H2O → Acetate + H+ + phosphate in the cytosol. acylphosphatase (2) (EC 3.6.1.7), encoded by SASG_RS09145.
- H2O + Pyruvate + Ubiquinone-8 → Acetate + CO2 + Ubiquinol-8 in the cytosol. pyruvate oxidase (EC 1.2.2.2), encoded by SASG_RS15480 or SASG_RS15480.
- H+ + Pyruvate → Acetaldehyde + CO2 in the cytosol. pyruvate decarboxylase (EC 4.1.1.1), encoded by SASG_RS17100.
- H2O + (R)-S-lactoylglutathionate(1-) → Reduced glutathione + H+ + D-lactate in the cytosol. Hydroxyacylglutathione Hydrolase (EC 3.1.2.6), encoded by SASG_RS10120.
- 2 Ferricytochrome c + D-lactate → 2 Ferrocytochrome C + 2 H+ + Pyruvate in the cytosol. D-Lactate dehydrogenase irreversible (EC 1.1.2.4, 1.1.2.5), encoded by SASG_RS15580 or SASG_RS15415.
- D-lactate + Ubiquinone-8 → Pyruvate + Ubiquinol-8 in the cytosol. D-lactate dehydrogenase (EC 1.1.2.4), encoded by SASG_RS15415 or SASG_RS15580.
- H2O + (S)-lactaldehyde + NAD+ → 2 H+ + L-lactate + NADH in the cytosol. Lactaldehyde Dehydrogenase (EC 1.2.1.22), encoded by SASG_RS17000.
- 2 Ferricytochrome c + L-lactate → 2 Ferrocytochrome C + 2 H+ + Pyruvate in the cytosol. L-Lactate dehydrogenase, irreversible, encoded by SASG_RS15770 or SASG_RS17435.
- L-lactate + Ubiquinone-8 → Pyruvate + Ubiquinol-8 in the cytosol. L-Lactate dehydrogenase (ubiquinone) (EC 1.1.2.3), encoded by SASG_RS17435 or SASG_RS15770.
- L-lactate + Menaquinone 8 → Menaquinol 8 + Pyruvate in the cytosol. L-Lactate dehydrogenase (menaquinone) (EC 1.1.2.3), encoded by SASG_RS17435 or SASG_RS15770.
- L-malate + NADP+ → CO2 + NADPH + Pyruvate in the cytosol. Malic Enzyme (NADP) (EC 1.1.1.40), encoded by SASG_RS10810.

Genes: SASG_RS12390, SASG_RS13465, SASG_RS16905, SASG_RS0103690, SASG_RS0103695, SASG_RS10855, SASG_RS16795, SASG_RS09145, SASG_RS09190, SASG_RS09185, SASG_RS05600, SASG_RS05830, SASG_RS05825, SASG_RS05820, SASG_RS15580, SASG_RS15415, SASG_RS10120, SASG_RS17000, SASG_RS15770, SASG_RS17435, SASG_RS10810, SASG_RS17240, SASG_RS17245, SASG_RS15480, SASG_RS05510, SASG_RS17100